Sulfur cycle - Liquorilactobacillus mali
KEGG pathway lmal01320
Organism: Liquorilactobacillus mali (Prokaryotes > Bacteria > Bacilli > Liquorilactobacillus)
Derived from the reference map by orthology, which does not show that the pathway is active here.
Only part of this genome's gene assignments is listed here.
Class: Pathway map

Sulfur is one of the six most common chemical elements CHNOPS that constitute living organisms. This map shows a biogeochemical cycle of sulfur compounds and how different microorganisms are responsible for chemical transformations under different environments including atmospheric, hydrospheric and lithospheric environments. Details of chemical reactions and responsible enzymes are shown in map00920 for Sulfur metabolism. Here chemical transformations are represented by KEGG modules, including sulfur reduction from elemental sulfur to hydrogen sulfide by sulfur-reducing bacteria and archaea, sulfide oxidation from hydrogen sulfide to elemental sulfur by sulfur-oxidizing phototrophs, sulfur oxidataion from thiosulfate to sulfate by sulfur-oxidizing chemotrophs, dissimilatory sulfate reduction by sulfate-reducing bacteria and archaea, and assimilatory sulfate reduction by both prokaryotes and eukaryotes excluding animals.

## Reactions
- Hydrogen sulfide => L-Cysteine. O-Acetyl-L-serine + Hydrogen sulfide <=> L-Cysteine + Acetate (R00897, EC 2.5.1.47). Catalysed by cysteine synthase: LM596_06435.

## Other genes on the map
- LM596_00605: DoxX family membrane protein [K16937; EC 1.8.5.2]

## Modules complete in this genome
- Cysteine biosynthesis, serine => cysteine (M00021)
